Path2Models BMID000000142563: Streptomycin biosynthesis
Organism: Staphylococcus warneri (strain SG1)
3 reactions and 3 genes.
The model assigns no subsystems; reactions are grouped by the KEGG pathway of their KEGG reaction, so a group may be only a fragment of its pathway. Arrows are two-way because the pipeline did not curate directions.

- H(+) + beta-D-glucose 6-phosphate(2-) + ADP ⇌ ATP + D-glucopyranose in the intracellular. ATP:D-glucose 6-phosphotransferase (EC 2.7.1.1, 2.7.1.2), encoded by A284_05980.
- H2O + 1D-myo-inositol 3-phosphate(2-) ⇌ myo-inositol + phosphate in the intracellular. 1D-myo-Inositol 3-phosphate phosphohydrolase (EC 3.1.3.25), encoded by A284_08295.
- beta-D-glucose 6-phosphate(2-) ⇌ alpha-D-glucose 1-phosphate(2-) in the intracellular. alpha-D-Glucose 1-phosphate 1,6-phosphomutase (EC 5.4.2.2, 5.4.2.5), encoded by A284_02050.

Genes: A284_05980, A284_08295, A284_02050